Pathway: Biosynthesis of secondary metabolites - Paenibacillus nuruki (part 1 of 3)
KEGG pathway pnk01110
Organism: Paenibacillus nuruki (Prokaryotes > Bacteria > Bacilli > Paenibacillus)
Projected from a reference pathway through KEGG orthologs, so not all of it need apply to this organism.
Class: Pathway map

## Valine/isoleucine biosynthesis, pyruvate => valine / 2-oxobutanoate => isoleucine (module M00019, complete in this genome)
1. Pyruvate <=> (S)-2-Acetolactate. (S)-2-Acetolactate + CO2 <=> 2 Pyruvate (R00226, EC 2.2.1.6). Catalysed by acetolactate synthase I/II/III large subunit: ilvB (AASFL403_12750), alsS (AASFL403_13940); acetolactate synthase I/III small subunit: ilvN (AASFL403_12745).
2. (S)-2-Acetolactate <=> 3-Hydroxy-3-methyl-2-oxobutanoic acid (R05071, EC 1.1.1.86). Catalysed by ketol-acid reductoisomerase: ilvC (AASFL403_12740).
3. 3-Hydroxy-3-methyl-2-oxobutanoic acid <=> (R)-2,3-Dihydroxy-3-methylbutanoate. (R)-2,3-Dihydroxy-3-methylbutanoate + NADP+ <=> 3-Hydroxy-3-methyl-2-oxobutanoic acid + NADPH + H+ (R04440, EC 1.1.1.86). Catalysed by ketol-acid reductoisomerase: ilvC.
  Alternative to steps 2-3: (S)-2-Acetolactate => (R)-2,3-Dihydroxy-3-methylbutanoate. (R)-2,3-Dihydroxy-3-methylbutanoate + NADP+ <=> (S)-2-Acetolactate + NADPH + H+ (R04439, EC 1.1.1.86). Catalysed by ketol-acid reductoisomerase: ilvC.
4. (R)-2,3-Dihydroxy-3-methylbutanoate <=> 3-Methyl-2-oxobutanoic acid. (R)-2,3-Dihydroxy-3-methylbutanoate <=> 3-Methyl-2-oxobutanoic acid + H2O (R04441, EC 4.2.1.9). Catalysed by dihydroxy-acid dehydratase: ilvD (AASFL403_02205), ilvD (AASFL403_07740).
5. 3-Methyl-2-oxobutanoic acid <=> L-Valine. L-Valine + 2-Oxoglutarate <=> 3-Methyl-2-oxobutanoic acid + L-Glutamate (R01214, EC 2.6.1.42). Catalysed by branched-chain amino acid aminotransferase: AASFL403_19950.
6. New starting compound: 2-Oxobutanoate <=> (S)-2-Aceto-2-hydroxybutanoate. Pyruvate + 2-Oxobutanoate <=> (S)-2-Aceto-2-hydroxybutanoate + CO2 (R08648, EC 2.2.1.6). Catalysed by acetolactate synthase I/II/III large subunit: ilvB, alsS; acetolactate synthase I/III small subunit: ilvN.
7. (S)-2-Aceto-2-hydroxybutanoate <=> (R)-3-Hydroxy-3-methyl-2-oxopentanoate (R05069, EC 1.1.1.86). Catalysed by ketol-acid reductoisomerase: ilvC.
8. (R)-3-Hydroxy-3-methyl-2-oxopentanoate <=> (R)-2,3-Dihydroxy-3-methylpentanoate. (R)-2,3-Dihydroxy-3-methylpentanoate + NADP+ <=> (R)-3-Hydroxy-3-methyl-2-oxopentanoate + NADPH + H+ (R05068, EC 1.1.1.86). Catalysed by ketol-acid reductoisomerase: ilvC.
9. (R)-2,3-Dihydroxy-3-methylpentanoate <=> (S)-3-Methyl-2-oxopentanoic acid. (R)-2,3-Dihydroxy-3-methylpentanoate <=> (S)-3-Methyl-2-oxopentanoic acid + H2O (R05070, EC 4.2.1.9). Catalysed by dihydroxy-acid dehydratase: ilvD.
10. (S)-3-Methyl-2-oxopentanoic acid <=> L-Isoleucine. L-Isoleucine + 2-Oxoglutarate <=> (S)-3-Methyl-2-oxopentanoic acid + L-Glutamate (R02199, EC 2.6.1.42). Catalysed by branched-chain amino acid aminotransferase: AASFL403_19950.

## Histidine biosynthesis, PRPP => histidine (module M00026, complete in this genome)
1. 5-Phospho-alpha-D-ribose 1-diphosphate <=> 1-(5-Phospho-D-ribosyl)-ATP. 1-(5-Phospho-D-ribosyl)-ATP + Diphosphate <=> ATP + 5-Phospho-alpha-D-ribose 1-diphosphate (R01071, EC 2.4.2.17). Catalysed by ATP phosphoribosyltransferase: hisG (AASFL403_18290); ATP phosphoribosyltransferase regulatory subunit: AASFL403_18295.
2. 1-(5-Phospho-D-ribosyl)-ATP <=> Phosphoribosyl-AMP. 1-(5-Phospho-D-ribosyl)-ATP + H2O <=> Phosphoribosyl-AMP + Diphosphate (R04035, EC 3.6.1.31). Catalysed by phosphoribosyl-AMP cyclohydrolase / phosphoribosyl-ATP pyrophosphohydrolase: hisIE (AASFL403_18260).
3. Phosphoribosyl-AMP <=> 5-(5-Phospho-D-ribosylaminoformimino)-1-(5-phosphoribosyl)-imidazole-4-carboxamide. Phosphoribosyl-AMP + H2O <=> 5-(5-Phospho-D-ribosylaminoformimino)-1-(5-phosphoribosyl)-imidazole-4-carboxamide (R04037, EC 3.5.4.19). Catalysed by phosphoribosyl-AMP cyclohydrolase / phosphoribosyl-ATP pyrophosphohydrolase: hisIE.
4. 5-(5-Phospho-D-ribosylaminoformimino)-1-(5-phosphoribosyl)-imidazole-4-carboxamide <=> N-(5'-Phospho-D-1'-ribulosylformimino)-5-amino-1-(5''-phospho-D-ribosyl)-4-imidazolecarboxamide (R04640, EC 5.3.1.16). Catalysed by phosphoribosylformimino-5-aminoimidazole carboxamide ribotide isomerase: hisA (AASFL403_18270).
5. N-(5'-Phospho-D-1'-ribulosylformimino)-5-amino-1-(5''-phospho-D-ribosyl)-4-imidazolecarboxamide <=> D-erythro-1-(Imidazol-4-yl)glycerol 3-phosphate. N-(5'-Phospho-D-1'-ribulosylformimino)-5-amino-1-(5''-phospho-D-ribosyl)-4-imidazolecarboxamide + L-Glutamine <=> D-erythro-1-(Imidazol-4-yl)glycerol 3-phosphate + 1-(5'-Phosphoribosyl)-5-amino-4-imidazolecarboxamide + L-Glutamate (R04558, EC 4.3.2.10). Catalysed by imidazole glycerol-phosphate synthase subunit HisF: hisF (AASFL403_18265); imidazole glycerol-phosphate synthase subunit HisH: hisH (AASFL403_18275).
6. D-erythro-1-(Imidazol-4-yl)glycerol 3-phosphate <=> 3-(Imidazol-4-yl)-2-oxopropyl phosphate. D-erythro-1-(Imidazol-4-yl)glycerol 3-phosphate <=> 3-(Imidazol-4-yl)-2-oxopropyl phosphate + H2O (R03457, EC 4.2.1.19). Catalysed by imidazoleglycerol-phosphate dehydratase: hisB (AASFL403_18280).
7. 3-(Imidazol-4-yl)-2-oxopropyl phosphate <=> L-Histidinol phosphate. L-Histidinol phosphate + 2-Oxoglutarate <=> 3-(Imidazol-4-yl)-2-oxopropyl phosphate + L-Glutamate (R03243, EC 2.6.1.9). Catalysed by histidinol-phosphate aminotransferase: hisC (AASFL403_05030).
8. L-Histidinol phosphate <=> L-Histidinol. L-Histidinol phosphate + H2O <=> L-Histidinol + Orthophosphate (R03013, EC 3.1.3.15). Catalysed by histidinol-phosphatase (PHP family): AASFL403_01255, AASFL403_09340, hisJ (AASFL403_18255).
9. L-Histidinol <=> L-Histidinal. L-Histidinol + NAD+ <=> L-Histidinal + NADH + H+ (R03012, EC 1.1.1.23). Catalysed by histidinol dehydrogenase: AASFL403_18285.
10. L-Histidinal <=> L-Histidine. L-Histidinal + H2O + NAD+ <=> L-Histidine + NADH + H+ (R01163, EC 1.1.1.23). Catalysed by histidinol dehydrogenase: AASFL403_18285.

## C5 isoprenoid biosynthesis, non-mevalonate pathway (module M00096, complete in this genome)
1. D-Glyceraldehyde 3-phosphate + Pyruvate <=> 1-Deoxy-D-xylulose 5-phosphate. Pyruvate + D-Glyceraldehyde 3-phosphate <=> 1-Deoxy-D-xylulose 5-phosphate + CO2 (R05636, EC 2.2.1.7). Catalysed by 1-deoxy-D-xylulose-5-phosphate synthase: dxs (AASFL403_04550).
2. 1-Deoxy-D-xylulose 5-phosphate <=> 2-C-Methyl-D-erythritol 4-phosphate. 2-C-Methyl-D-erythritol 4-phosphate + NADP+ <=> 1-Deoxy-D-xylulose 5-phosphate + NADPH + H+ (R05688, EC 1.1.1.267). Catalysed by 1-deoxy-D-xylulose-5-phosphate reductoisomerase: AASFL403_09975.
3. 2-C-Methyl-D-erythritol 4-phosphate <=> 4-(Cytidine 5'-diphospho)-2-C-methyl-D-erythritol. 2-C-Methyl-D-erythritol 4-phosphate + CTP <=> 4-(Cytidine 5'-diphospho)-2-C-methyl-D-erythritol + Diphosphate (R05633, EC 2.7.7.60). Catalysed by 2-C-methyl-D-erythritol 4-phosphate cytidylyltransferase: AASFL403_22335.
4. 4-(Cytidine 5'-diphospho)-2-C-methyl-D-erythritol <=> 2-Phospho-4-(cytidine 5'-diphospho)-2-C-methyl-D-erythritol. 4-(Cytidine 5'-diphospho)-2-C-methyl-D-erythritol + ATP <=> 2-Phospho-4-(cytidine 5'-diphospho)-2-C-methyl-D-erythritol + ADP (R05634, EC 2.7.1.148). Catalysed by 4-diphosphocytidyl-2-C-methyl-D-erythritol kinase: ispE (AASFL403_18770).
5. 2-Phospho-4-(cytidine 5'-diphospho)-2-C-methyl-D-erythritol <=> 2-C-Methyl-D-erythritol 2,4-cyclodiphosphate. 2-Phospho-4-(cytidine 5'-diphospho)-2-C-methyl-D-erythritol <=> 2-C-Methyl-D-erythritol 2,4-cyclodiphosphate + CMP (R05637, EC 4.6.1.12). Catalysed by 2-C-methyl-D-erythritol 2,4-cyclodiphosphate synthase: ispF (AASFL403_22340).
6. 2-C-Methyl-D-erythritol 2,4-cyclodiphosphate <=> 1-Hydroxy-2-methyl-2-butenyl 4-diphosphate. 2-C-Methyl-D-erythritol 2,4-cyclodiphosphate + 2 Reduced ferredoxin <=> 1-Hydroxy-2-methyl-2-butenyl 4-diphosphate + H2O + 2 Oxidized ferredoxin (R08689, EC 1.17.7.1). Catalysed by (E)-4-hydroxy-3-methylbut-2-enyl-diphosphate synthase: ispG (AASFL403_01745). Alternatively: 1-Hydroxy-2-methyl-2-butenyl 4-diphosphate + H2O + Oxidized flavodoxin <=> 2-C-Methyl-D-erythritol 2,4-cyclodiphosphate + Reduced flavodoxin (R10859, EC 1.17.7.3). Catalysed by (E)-4-hydroxy-3-methylbut-2-enyl-diphosphate synthase: ispG.
7. 1-Hydroxy-2-methyl-2-butenyl 4-diphosphate <=> Isopentenyl diphosphate. 1-Hydroxy-2-methyl-2-butenyl 4-diphosphate + 2 Reduced ferredoxin + 2 H+ <=> Isopentenyl diphosphate + 2 Oxidized ferredoxin + H2O (R05884, EC 1.17.7.4). Catalysed by 4-hydroxy-3-methylbut-2-en-1-yl diphosphate reductase: AASFL403_12460.
8. Isopentenyl diphosphate <=> Dimethylallyl diphosphate (R01123, EC 5.3.3.2). Catalysed by isopentenyl-diphosphate Delta-isomerase: fni (AASFL403_21565).

## Riboflavin biosynthesis, plants and bacteria, GTP => riboflavin/FMN/FAD (module M00125, complete in this genome)
1. GTP <=> 2,5-Diamino-6-(5-phospho-D-ribosylamino)pyrimidin-4(3H)-one. GTP + 4 H2O <=> Formate + 2,5-Diamino-6-(5-phospho-D-ribosylamino)pyrimidin-4(3H)-one + 2 Orthophosphate (R00425, EC 3.5.4.25). Catalysed by GTP cyclohydrolase II: AASFL403_17325.
2. 2,5-Diamino-6-(5-phospho-D-ribosylamino)pyrimidin-4(3H)-one <=> 5-Amino-6-(5'-phosphoribosylamino)uracil. 2,5-Diamino-6-(5-phospho-D-ribosylamino)pyrimidin-4(3H)-one + H2O <=> 5-Amino-6-(5'-phosphoribosylamino)uracil + Ammonia (R03459, EC 3.5.4.26). Catalysed by diaminohydroxyphosphoribosylaminopyrimidine deaminase / 5-amino-6-(5-phosphoribosylamino)uracil reductase: ribD (AASFL403_04780).
3. 5-Amino-6-(5'-phosphoribosylamino)uracil <=> 5-Amino-6-(5'-phospho-D-ribitylamino)uracil. 5-Amino-6-(5'-phospho-D-ribitylamino)uracil + NADP+ <=> 5-Amino-6-(5'-phosphoribosylamino)uracil + NADPH + H+ (R03458, EC 1.1.1.193). Catalysed by diaminohydroxyphosphoribosylaminopyrimidine deaminase / 5-amino-6-(5-phosphoribosylamino)uracil reductase: ribD.
4. 5-Amino-6-(5'-phospho-D-ribitylamino)uracil <=> 5-Amino-6-(1-D-ribitylamino)uracil. Reaction R07280. No gene is listed for this step.
5. New starting compound: D-Ribulose 5-phosphate <=> L-3,4-Dihydroxybutan-2-one 4-phosphate. D-Ribulose 5-phosphate <=> L-3,4-Dihydroxybutan-2-one 4-phosphate + Formate (R07281, EC 4.1.99.12). Catalysed by 3,4-dihydroxy 2-butanone 4-phosphate synthase: AASFL403_04790.
6. 5-Amino-6-(1-D-ribitylamino)uracil + L-3,4-Dihydroxybutan-2-one 4-phosphate <=> 6,7-Dimethyl-8-(D-ribityl)lumazine. 5-Amino-6-(1-D-ribitylamino)uracil + L-3,4-Dihydroxybutan-2-one 4-phosphate <=> 6,7-Dimethyl-8-(D-ribityl)lumazine + 2 H2O + Orthophosphate (R04457, EC 2.5.1.78). Catalysed by 6,7-dimethyl-8-ribityllumazine synthase: ribE (AASFL403_04795).
7. 6,7-Dimethyl-8-(D-ribityl)lumazine <=> Riboflavin. 2 6,7-Dimethyl-8-(D-ribityl)lumazine <=> Riboflavin + 5-Amino-6-(1-D-ribitylamino)uracil (R00066, EC 2.5.1.9). Catalysed by riboflavin synthase: ribE (AASFL403_04785).
8. Riboflavin <=> FMN. ATP + Riboflavin <=> ADP + FMN (R00549, EC 2.7.1.26). Catalysed by riboflavin kinase / FMN adenylyltransferase: AASFL403_09910.
9. FMN <=> FAD. ATP + FMN <=> Diphosphate + FAD (R00161, EC 2.7.7.2). Catalysed by riboflavin kinase / FMN adenylyltransferase: AASFL403_09910.

## Lycopene biosynthesis, geranylgeranyl-PP => lycopene (module M00097, complete in this genome)
1. Geranylgeranyl diphosphate <=> Prephytoene diphosphate. 2 Geranylgeranyl diphosphate <=> Diphosphate + Prephytoene diphosphate (R02065, EC 2.5.1.32). Catalysed by 15-cis-phytoene synthase: AASFL403_21540.
2. Prephytoene diphosphate <=> 15-cis-Phytoene. Prephytoene diphosphate <=> Diphosphate + 15-cis-Phytoene (R04218, EC 2.5.1.32). Catalysed by 15-cis-phytoene synthase: AASFL403_21540.
3. 15-cis-Phytoene <=> 15,9'-dicis-Phytofluene. Reaction R09653. No gene is listed for this step.
4. 15,9'-dicis-Phytofluene <=> 9,15,9'-tricis-zeta-Carotene. Reaction R09654. No gene is listed for this step.
5. 9,15,9'-tricis-zeta-Carotene <=> 9,9'-dicis-zeta-Carotene. Reaction R09655. No gene is listed for this step.
6. 9,9'-dicis-zeta-Carotene <=> 7,9,9'-tricis-Neurosporene. 9,9'-dicis-zeta-Carotene + Quinone <=> 7,9,9'-tricis-Neurosporene + Hydroquinone (R09656, EC 1.3.5.6). Catalysed by zeta-carotene desaturase: AASFL403_19565.
7. 7,9,9'-tricis-Neurosporene <=> 7,9,7',9'-tetracis-Lycopene. 7,9,9'-tricis-Neurosporene + Quinone <=> 7,9,7',9'-tetracis-Lycopene + Hydroquinone (R09658, EC 1.3.5.6). Catalysed by zeta-carotene desaturase: AASFL403_19565.
8. 7,9,7',9'-tetracis-Lycopene <=> Lycopene. Reaction R07512. No gene is listed for this step.
9. From the product of step 2: 15-cis-Phytoene <=> all-trans-Phytofluene. 15-cis-Phytoene + Acceptor <=> all-trans-Phytofluene + Reduced acceptor (R09692, EC 1.3.99.28, 1.3.99.29, 1.3.99.31). Catalysed by phytoene desaturase: crtI (AASFL403_07775), AASFL403_21530, AASFL403_21535.
10. all-trans-Phytofluene <=> all-trans-zeta-Carotene. all-trans-Phytofluene + Acceptor <=> all-trans-zeta-Carotene + Reduced acceptor (R04787, EC 1.3.99.28, 1.3.99.29, 1.3.99.31). Catalysed by phytoene desaturase: crtI, AASFL403_21530, AASFL403_21535.
11. all-trans-zeta-Carotene <=> all-trans-Neurosporene. all-trans-zeta-Carotene + Reduced acceptor + Oxygen <=> all-trans-Neurosporene + 2 H2O + Acceptor (R04798, EC 1.3.5.6, 1.3.99.26, 1.3.99.28, 1.3.99.31). Catalysed by zeta-carotene desaturase: AASFL403_19565; phytoene desaturase: crtI, AASFL403_21530, AASFL403_21535.
12. all-trans-Neurosporene <=> Lycopene. all-trans-Neurosporene + Reduced acceptor + Oxygen <=> Lycopene + Acceptor + 2 H2O (R04800, EC 1.3.5.6, 1.3.99.26, 1.3.99.31). Catalysed by zeta-carotene desaturase: AASFL403_19565; phytoene desaturase: crtI, AASFL403_21530, AASFL403_21535.

## Siroheme biosynthesis, glutamyl-tRNA => siroheme (module M00846, complete in this genome)
1. L-Glutamyl-tRNA(Glu) <=> (S)-4-Amino-5-oxopentanoate. L-Glutamyl-tRNA(Glu) + NADPH + H+ <=> (S)-4-Amino-5-oxopentanoate + tRNA(Glu) + NADP+ (R04109, EC 1.2.1.70). Catalysed by glutamyl-tRNA reductase: hemA (AASFL403_01770).
2. (S)-4-Amino-5-oxopentanoate <=> 5-Aminolevulinate. 5-Aminolevulinate <=> (S)-4-Amino-5-oxopentanoate (R02272, EC 5.4.3.8). Catalysed by glutamate-1-semialdehyde 2,1-aminomutase: hemL (AASFL403_01800), AASFL403_16140.
3. 5-Aminolevulinate <=> Porphobilinogen. 2 5-Aminolevulinate <=> Porphobilinogen + 2 H2O (R00036, EC 4.2.1.24). Catalysed by porphobilinogen synthase: hemB (AASFL403_01795).
4. Porphobilinogen <=> Hydroxymethylbilane. 4 Porphobilinogen + H2O <=> Hydroxymethylbilane + 4 Ammonia (R00084, EC 2.5.1.61). Catalysed by hydroxymethylbilane synthase: hemC (AASFL403_01785).
5. Hydroxymethylbilane <=> Uroporphyrinogen III. Hydroxymethylbilane <=> Uroporphyrinogen III + H2O (R03165, EC 4.2.1.75). Catalysed by uroporphyrinogen-III synthase: AASFL403_08435; uroporphyrinogen III methyltransferase / synthase: AASFL403_01790.
6. Uroporphyrinogen III <=> Precorrin 2. 2 S-Adenosyl-L-methionine + Uroporphyrinogen III <=> 2 S-Adenosyl-L-homocysteine + Precorrin 2 (R03194, EC 2.1.1.107). Catalysed by uroporphyrin-III C-methyltransferase: AASFL403_20825; uroporphyrinogen III methyltransferase / synthase: AASFL403_01790.
7. Precorrin 2 <=> Sirohydrochlorin. Precorrin 2 + NAD+ <=> Sirohydrochlorin + NADH + H+ (R03947, EC 1.3.1.76). Catalysed by precorrin-2 dehydrogenase: AASFL403_01780.
8. Sirohydrochlorin <=> Siroheme. Siroheme + 2 H+ <=> Fe2+ + Sirohydrochlorin (R02864, EC 4.99.1.4). Catalysed by sirohydrochlorin ferrochelatase: cbiX (AASFL403_15515).

## Shikimate pathway, phosphoenolpyruvate + erythrose-4P => chorismate (module M00022, complete in this genome)
1. Phosphoenolpyruvate + D-Erythrose 4-phosphate <=> 2-Dehydro-3-deoxy-D-arabino-heptonate 7-phosphate. Phosphoenolpyruvate + D-Erythrose 4-phosphate + H2O <=> 2-Dehydro-3-deoxy-D-arabino-heptonate 7-phosphate + Orthophosphate (R01826, EC 2.5.1.54). Catalysed by 3-deoxy-7-phosphoheptulonate synthase: AASFL403_12455.
2. 2-Dehydro-3-deoxy-D-arabino-heptonate 7-phosphate <=> 3-Dehydroquinate. 2-Dehydro-3-deoxy-D-arabino-heptonate 7-phosphate <=> 3-Dehydroquinate + Orthophosphate (R03083, EC 4.2.3.4). Catalysed by 3-dehydroquinate synthase: aroB (AASFL403_04990).
3. 3-Dehydroquinate <=> 3-Dehydroshikimate. 3-Dehydroquinate <=> 3-Dehydroshikimate + H2O (R03084, EC 4.2.1.10). Catalysed by 3-dehydroquinate dehydratase I: AASFL403_15070.
4. 3-Dehydroshikimate <=> Shikimate. Shikimate + NADP+ <=> 3-Dehydroshikimate + NADPH + H+ (R02413, EC 1.1.1.25). Catalysed by shikimate dehydrogenase: AASFL403_03250.
5. Shikimate <=> Shikimate 3-phosphate. ATP + Shikimate <=> ADP + Shikimate 3-phosphate (R02412, EC 2.7.1.71). Catalysed by shikimate kinase: AASFL403_04010.
6. Shikimate 3-phosphate <=> 5-O-(1-Carboxyvinyl)-3-phosphoshikimate. Phosphoenolpyruvate + Shikimate 3-phosphate <=> Orthophosphate + 5-O-(1-Carboxyvinyl)-3-phosphoshikimate (R03460, EC 2.5.1.19). Catalysed by 3-phosphoshikimate 1-carboxyvinyltransferase: aroA (AASFL403_04020).
7. 5-O-(1-Carboxyvinyl)-3-phosphoshikimate <=> Chorismate. 5-O-(1-Carboxyvinyl)-3-phosphoshikimate <=> Chorismate + Orthophosphate (R01714, EC 4.2.3.5). Catalysed by chorismate synthase: aroC (AASFL403_04985).

## Threonine biosynthesis, aspartate => homoserine => threonine (module M00018, complete in this genome)
1. L-Aspartate <=> 4-Phospho-L-aspartate. ATP + L-Aspartate <=> ADP + 4-Phospho-L-aspartate (R00480, EC 2.7.2.4). Catalysed by aspartate kinase: AASFL403_04495, dapG (AASFL403_09880).
2. 4-Phospho-L-aspartate <=> L-Aspartate 4-semialdehyde. L-Aspartate 4-semialdehyde + Orthophosphate + NADP+ <=> 4-Phospho-L-aspartate + NADPH + H+ (R02291, EC 1.2.1.11). Catalysed by aspartate-semialdehyde dehydrogenase: asd (AASFL403_09885).
3. L-Aspartate 4-semialdehyde <=> L-Homoserine. L-Homoserine + NAD+ <=> L-Aspartate 4-semialdehyde + NADH + H+ (R01773, EC 1.1.1.3). Catalysed by homoserine dehydrogenase: AASFL403_01905. Alternatively: L-Homoserine + NADP+ <=> L-Aspartate 4-semialdehyde + NADPH + H+ (R01775, EC 1.1.1.3). Catalysed by homoserine dehydrogenase: AASFL403_01905.
4. L-Homoserine <=> O-Phospho-L-homoserine. ATP + L-Homoserine <=> ADP + O-Phospho-L-homoserine (R01771, EC 2.7.1.39). Catalysed by homoserine kinase: thrB (AASFL403_01910).
5. O-Phospho-L-homoserine <=> L-Threonine. O-Phospho-L-homoserine + H2O <=> L-Threonine + Orthophosphate (R01466, EC 4.2.3.1). Catalysed by threonine synthase: thrC (AASFL403_02775), AASFL403_08530.

## Pantothenate biosynthesis, valine/L-aspartate => pantothenate (module M00119, complete in this genome)
1. L-Valine <=> 3-Methyl-2-oxobutanoic acid. Reaction R01214 (AASFL403_19950), as in step 5 of module M00019.
2. 3-Methyl-2-oxobutanoic acid <=> 2-Dehydropantoate. 5,10-Methylenetetrahydrofolate + 3-Methyl-2-oxobutanoic acid + H2O <=> Tetrahydrofolate + 2-Dehydropantoate (R01226, EC 2.1.2.11). Catalysed by 3-methyl-2-oxobutanoate hydroxymethyltransferase: panB (AASFL403_05115).
3. 2-Dehydropantoate <=> (R)-Pantoate. (R)-Pantoate + NADP+ <=> 2-Dehydropantoate + NADPH + H+ (R02472, EC 1.1.1.169). Catalysed by 2-dehydropantoate 2-reductase: AASFL403_00390, AASFL403_03600, AASFL403_16595.
4. New starting compound: L-Aspartate <=> beta-Alanine. L-Aspartate <=> beta-Alanine + CO2 (R00489, EC 4.1.1.11). Catalysed by aspartate 1-decarboxylase: panD (AASFL403_05125).
5. (R)-Pantoate + beta-Alanine <=> Pantothenate. ATP + (R)-Pantoate + beta-Alanine <=> AMP + Diphosphate + Pantothenate (R02473, EC 6.3.2.1). Catalysed by pantoate--beta-alanine ligase: panC (AASFL403_05120).

## Leucine biosynthesis, 2-oxoisovalerate => 2-oxoisocaproate (module M00432, complete in this genome)
1. 3-Methyl-2-oxobutanoic acid + Acetyl-CoA <=> alpha-Isopropylmalate. alpha-Isopropylmalate + CoA <=> Acetyl-CoA + 3-Methyl-2-oxobutanoic acid + H2O (R01213, EC 2.3.3.13). Catalysed by 2-isopropylmalate synthase: cimA (AASFL403_11065), AASFL403_12735, AASFL403_13650.
2. alpha-Isopropylmalate <=> (2R,3S)-3-Isopropylmalate. alpha-Isopropylmalate <=> 2-Isopropylmaleate + H2O (R03968, EC 4.2.1.33). Catalysed by 3-isopropylmalate/(R)-2-methylmalate dehydratase large subunit: leuC (AASFL403_05270); 3-isopropylmalate/(R)-2-methylmalate dehydratase small subunit: AASFL403_05275. Then: (2R,3S)-3-Isopropylmalate <=> 2-Isopropylmaleate + H2O (R04001, EC 4.2.1.33). Catalysed by 3-isopropylmalate/(R)-2-methylmalate dehydratase large subunit: leuC; 3-isopropylmalate/(R)-2-methylmalate dehydratase small subunit: AASFL403_05275.
3. (2R,3S)-3-Isopropylmalate => 4-Methyl-2-oxopentanoate. (2R,3S)-3-Isopropylmalate + NAD+ <=> (2S)-2-Isopropyl-3-oxosuccinate + NADH + H+ (R04426, EC 1.1.1.85). Catalysed by 3-isopropylmalate dehydrogenase: leuB (AASFL403_12720). Then: 4-Methyl-2-oxopentanoate + CO2 <=> (2S)-2-Isopropyl-3-oxosuccinate (R01652). Non-enzymatic.

## dTDP-L-Rha biosynthesis, Glc-1P => dTDP-L-Rha (module M00793, complete in this genome)
1. D-Glucose 1-phosphate <=> dTDP-glucose. dTTP + D-Glucose 1-phosphate <=> Diphosphate + dTDP-glucose (R02328, EC 2.7.7.24). Catalysed by glucose-1-phosphate thymidylyltransferase: AASFL403_22170.
2. dTDP-glucose <=> dTDP-4-oxo-6-deoxy-D-glucose. dTDP-glucose <=> dTDP-4-oxo-6-deoxy-D-glucose + H2O (R06513, EC 4.2.1.46). Catalysed by dTDP-glucose 4,6-dehydratase: rfbB (AASFL403_22180).
3. dTDP-4-oxo-6-deoxy-D-glucose <=> dTDP-4-dehydro-beta-L-rhamnose (R06514, EC 5.1.3.13). Catalysed by dTDP-4-dehydrorhamnose 3,5-epimerase: rfbC (AASFL403_22175).
4. dTDP-4-dehydro-beta-L-rhamnose <=> dTDP-L-rhamnose. dTDP-L-rhamnose + NADP+ <=> dTDP-4-dehydro-beta-L-rhamnose + NADPH + H+ (R02777, EC 1.1.1.133). Catalysed by dTDP-4-dehydrorhamnose reductase: rfbD (AASFL403_22185).

## C10-C20 isoprenoid biosynthesis, bacteria (module M00364, complete in this genome)
1. Dimethylallyl diphosphate + Isopentenyl diphosphate <=> Geranyl diphosphate. Dimethylallyl diphosphate + Isopentenyl diphosphate <=> Diphosphate + Geranyl diphosphate (R01658, EC 2.5.1.1). Catalysed by geranylgeranyl diphosphate synthase, type II: AASFL403_04545.
2. Geranyl diphosphate + Isopentenyl diphosphate <=> trans,trans-Farnesyl diphosphate. Geranyl diphosphate + Isopentenyl diphosphate <=> Diphosphate + trans,trans-Farnesyl diphosphate (R02003, EC 2.5.1.10). Catalysed by geranylgeranyl diphosphate synthase, type II: AASFL403_04545.
3. trans,trans-Farnesyl diphosphate + Isopentenyl diphosphate <=> Geranylgeranyl diphosphate. trans,trans-Farnesyl diphosphate + Isopentenyl diphosphate <=> Diphosphate + Geranylgeranyl diphosphate (R02061, EC 2.5.1.29). Catalysed by geranylgeranyl diphosphate synthase, type II: AASFL403_04545.

## Cysteine biosynthesis, serine => cysteine (module M00021, complete in this genome)
1. L-Serine <=> O-Acetyl-L-serine. L-Serine + Acetyl-CoA <=> O-Acetyl-L-serine + CoA (R00586, EC 2.3.1.30). Catalysed by serine O-acetyltransferase: cysE (AASFL403_22350).
2. O-Acetyl-L-serine + Hydrogen sulfide <=> L-Cysteine. O-Acetyl-L-serine + Hydrogen sulfide <=> L-Cysteine + Acetate (R00897, EC 2.5.1.47). Catalysed by cysteine synthase: cysK (AASFL403_14160), cysK (AASFL403_18645).

## Heme biosynthesis, plants and bacteria, glutamate => heme (module M00121, partly present)
1. L-Glutamate <=> L-Glutamyl-tRNA(Glu). Reaction R05578. No gene is listed for this step.
2. L-Glutamyl-tRNA(Glu) <=> (S)-4-Amino-5-oxopentanoate. Reaction R04109 (hemA), as in step 1 of module M00846.
3. (S)-4-Amino-5-oxopentanoate <=> 5-Aminolevulinate. Reaction R02272 (hemL, AASFL403_16140), as in step 2 of module M00846.
4. 5-Aminolevulinate <=> Porphobilinogen. Reaction R00036 (hemB), as in step 3 of module M00846.
5. Porphobilinogen <=> Hydroxymethylbilane. Reaction R00084 (hemC), as in step 4 of module M00846.
6. Hydroxymethylbilane <=> Uroporphyrinogen III. Reaction R03165 (AASFL403_08435, AASFL403_01790), as in step 5 of module M00846.
7. Uroporphyrinogen III <=> Coproporphyrinogen III. Uroporphyrinogen III <=> Coproporphyrinogen III + 4 CO2 (R03197, EC 4.1.1.37). Catalysed by uroporphyrinogen decarboxylase: hemE (AASFL403_11240).
8. Coproporphyrinogen III <=> Protoporphyrinogen IX. Coproporphyrinogen III + 2 S-Adenosyl-L-methionine <=> Protoporphyrinogen IX + 2 CO2 + 2 L-Methionine + 2 5'-Deoxyadenosine (R06895, EC 1.3.98.3). Catalysed by oxygen-independent coproporphyrinogen III oxidase: AASFL403_01660.
9. Protoporphyrinogen IX <=> Protoporphyrin. Protoporphyrinogen IX + 3 Oxygen <=> Protoporphyrin + 3 Hydrogen peroxide (R03222, EC 1.3.3.4). Catalysed by protoporphyrinogen/coproporphyrinogen III oxidase: hemG (AASFL403_11230).
10. Protoporphyrin <=> Heme. Protoporphyrin + Fe2+ <=> Heme + 2 H+ (R00310, EC 4.98.1.1). Catalysed by protoporphyrin/coproporphyrin ferrochelatase: hemH (AASFL403_11235).

## Lysine biosynthesis, DAP aminotransferase pathway, aspartate => lysine (module M00527, partly present)
1. L-Aspartate <=> 4-Phospho-L-aspartate. Reaction R00480 (AASFL403_04495, dapG), as in step 1 of module M00018.
2. 4-Phospho-L-aspartate <=> L-Aspartate 4-semialdehyde. Reaction R02291 (asd), as in step 2 of module M00018.
3. L-Aspartate 4-semialdehyde <=> (2S,4S)-4-Hydroxy-2,3,4,5-tetrahydrodipicolinate. L-Aspartate 4-semialdehyde + Pyruvate <=> (2S,4S)-4-Hydroxy-2,3,4,5-tetrahydrodipicolinate + H2O (R10147, EC 4.3.3.7). Catalysed by 4-hydroxy-tetrahydrodipicolinate synthase: dapA (AASFL403_09875).
4. (2S,4S)-4-Hydroxy-2,3,4,5-tetrahydrodipicolinate <=> 2,3,4,5-Tetrahydrodipicolinate. 2,3,4,5-Tetrahydrodipicolinate + NAD+ + H2O <=> (2S,4S)-4-Hydroxy-2,3,4,5-tetrahydrodipicolinate + NADH + H+ (R04198, EC 1.17.1.8). Catalysed by 4-hydroxy-tetrahydrodipicolinate reductase: dapB (AASFL403_05085). Alternatively: 2,3,4,5-Tetrahydrodipicolinate + NADP+ + H2O <=> (2S,4S)-4-Hydroxy-2,3,4,5-tetrahydrodipicolinate + NADPH + H+ (R04199, EC 1.17.1.8). Catalysed by 4-hydroxy-tetrahydrodipicolinate reductase: dapB.
5. 2,3,4,5-Tetrahydrodipicolinate <=> LL-2,6-Diaminoheptanedioate. Reaction R07613. No gene is listed for this step.
6. LL-2,6-Diaminoheptanedioate <=> meso-2,6-Diaminoheptanedioate (R02735, EC 5.1.1.7). Catalysed by diaminopimelate epimerase: dapF (AASFL403_04145).
7. meso-2,6-Diaminoheptanedioate <=> L-Lysine. meso-2,6-Diaminoheptanedioate <=> L-Lysine + CO2 (R00451, EC 4.1.1.20). Catalysed by diaminopimelate decarboxylase: lysA (AASFL403_04745), AASFL403_12215.

## Tryptophan biosynthesis, chorismate => tryptophan (module M00023, partly present)
1. Chorismate <=> Anthranilate. Chorismate + Ammonia <=> Anthranilate + Pyruvate + H2O (R00985, EC 4.1.3.27). Catalysed by anthranilate synthase component I: trpE (AASFL403_05000). Alternatively: Chorismate + L-Glutamine <=> Anthranilate + Pyruvate + L-Glutamate (R00986, EC 4.1.3.27). Catalysed by anthranilate synthase component I: trpE.
2. Anthranilate <=> N-(5-Phospho-D-ribosyl)anthranilate. N-(5-Phospho-D-ribosyl)anthranilate + Diphosphate <=> Anthranilate + 5-Phospho-alpha-D-ribose 1-diphosphate (R01073, EC 2.4.2.18). Catalysed by anthranilate phosphoribosyltransferase: AASFL403_05005.
3. N-(5-Phospho-D-ribosyl)anthranilate <=> 1-(2-Carboxyphenylamino)-1-deoxy-D-ribulose 5-phosphate (R03509, EC 5.3.1.24). Catalysed by phosphoribosylanthranilate isomerase: AASFL403_05015.
4. 1-(2-Carboxyphenylamino)-1-deoxy-D-ribulose 5-phosphate <=> Indoleglycerol phosphate. 1-(2-Carboxyphenylamino)-1-deoxy-D-ribulose 5-phosphate <=> Indoleglycerol phosphate + CO2 + H2O (R03508, EC 4.1.1.48). Catalysed by indole-3-glycerol phosphate synthase: trpC (AASFL403_05010).
